Phenylalanine metabolism - Arthrobacter sp. NyZ413
KEGG pathway artn00360
Organism: Arthrobacter sp. NyZ413 (Prokaryotes > Bacteria > Actinomycetota > Arthrobacter)
Genes are placed on KEGG's reference pathway by orthology. The organism may not use every step.
Class: Metabolism > Amino acid metabolism

Phenylacetate degradation, phenylaxetate => acetyl-CoA/succinyl-CoA (module M00878, partly present):
(1) Phenylacetic acid => Phenylacetyl-CoA. ATP + Phenylacetic acid + CoA <=> AMP + Diphosphate + Phenylacetyl-CoA (R02539, EC 6.2.1.30). Catalysed by phenylacetate-CoA ligase: paaK (ABCW42_16800), ABCW42_21605.
(2) Phenylacetyl-CoA => 2-(1,2-Epoxy-1,2-dihydrophenyl)acetyl-CoA. Phenylacetyl-CoA + Oxygen + NADPH + H+ <=> 2-(1,2-Epoxy-1,2-dihydrophenyl)acetyl-CoA + H2O + NADP+ (R09838, EC 1.14.13.149). Catalysed by ring-1,2-phenylacetyl-CoA epoxidase subunit PaaA: paaA (ABCW42_16700); ring-1,2-phenylacetyl-CoA epoxidase subunit PaaB: paaB (ABCW42_16695); ring-1,2-phenylacetyl-CoA epoxidase subunit PaaC: paaC (ABCW42_16690); ring-1,2-phenylacetyl-CoA epoxidase subunit PaaD: paaD (ABCW42_16685); ring-1,2-phenylacetyl-CoA epoxidase subunit PaaE: paaE (ABCW42_16680).
(3) 2-(1,2-Epoxy-1,2-dihydrophenyl)acetyl-CoA <=> 2-Oxepin-2(3H)-ylideneacetyl-CoA (R09837, EC 5.3.3.18). Catalysed by 2-(1,2-epoxy-1,2-dihydrophenyl)acetyl-CoA isomerase: ABCW42_16675, ABCW42_21630.
(4) 2-Oxepin-2(3H)-ylideneacetyl-CoA => 3-Oxo-5,6-dehydrosuberyl-CoA semialdehyde. 2-Oxepin-2(3H)-ylideneacetyl-CoA + H2O <=> 3-Oxo-5,6-dehydrosuberyl-CoA semialdehyde (R09836, EC 3.3.2.12). Catalysed by oxepin-CoA hydrolase / 3-oxo-5,6-dehydrosuberyl-CoA semialdehyde dehydrogenase: paaZ (ABCW42_16815).
(5) 3-Oxo-5,6-dehydrosuberyl-CoA semialdehyde => 3-Oxo-5,6-dehydrosuberyl-CoA. 3-Oxo-5,6-dehydrosuberyl-CoA semialdehyde + NADP+ + H2O <=> 3-Oxo-5,6-dehydrosuberyl-CoA + NADPH + H+ (R09820, EC 1.2.1.91). Catalysed by oxepin-CoA hydrolase / 3-oxo-5,6-dehydrosuberyl-CoA semialdehyde dehydrogenase: paaZ.
(6) 3-Oxo-5,6-dehydrosuberyl-CoA => 5-Carboxy-2-pentenoyl-CoA. 3-Oxo-5,6-dehydrosuberyl-CoA + CoA <=> 5-Carboxy-2-pentenoyl-CoA + Acetyl-CoA (R09839, EC 2.3.1.223). Catalysed by 2-(1,2-epoxy-1,2-dihydrophenyl)acetyl-CoA isomerase: ABCW42_16675, ABCW42_21630.
(7) 5-Carboxy-2-pentenoyl-CoA => (3S)-3-Hydroxyadipyl-CoA. 5-Carboxy-2-pentenoyl-CoA + H2O <=> (3S)-3-Hydroxyadipyl-CoA (R06942, EC 4.2.1.17). Catalysed by enoyl-CoA hydratase: ABCW42_01555.
(8) (3S)-3-Hydroxyadipyl-CoA => 3-Oxoadipyl-CoA. (3S)-3-Hydroxyadipyl-CoA + NAD+ <=> 3-Oxoadipyl-CoA + NADH + H+ (R06941, EC 1.1.1.157). Catalysed by 3-hydroxybutyryl-CoA dehydrogenase: ABCW42_16870.
(9) 3-Oxoadipyl-CoA => Succinyl-CoA. Reaction R00829. No gene is listed for this step.

Further reactions:
- trans-Cinnamate => cis-3-(3-Carboxyethenyl)-3,5-cyclohexadiene-1,2-diol. trans-Cinnamate + Oxygen + NADH + H+ <=> cis-3-(3-Carboxyethenyl)-3,5-cyclohexadiene-1,2-diol + NAD+ (R06783, EC 1.14.12.19). Catalysed by 3-phenylpropionate/trans-cinnamate dioxygenase ferredoxin reductase component: ABCW42_14240; 3-phenylpropionate/trans-cinnamate dioxygenase ferredoxin component: ABCW42_04815, ABCW42_11845.
- Phenylpropanoate => cis-3-(Carboxy-ethyl)-3,5-cyclo-hexadiene-1,2-diol. Phenylpropanoate + Oxygen + NADH + H+ <=> cis-3-(Carboxy-ethyl)-3,5-cyclo-hexadiene-1,2-diol + NAD+ (R06782, EC 1.14.12.19). Catalysed by 3-phenylpropionate/trans-cinnamate dioxygenase ferredoxin reductase component: ABCW42_14240; 3-phenylpropionate/trans-cinnamate dioxygenase ferredoxin component: ABCW42_04815, ABCW42_11845.
- Phenylacetyl-CoA => Phenylacetic acid. Phenylacetyl-CoA + H2O <=> Phenylacetic acid + CoA (R09840, EC 3.1.2.-). Catalysed by acyl-CoA thioesterase: ABCW42_16795.
- Phenylpyruvate <=> L-Phenylalanine. L-Phenylalanine + 2-Oxoglutarate <=> Phenylpyruvate + L-Glutamate (R00694, EC 2.6.1.1, 2.6.1.9). Catalysed by aspartate aminotransferase: ABCW42_07180, ABCW42_15700, ABCW42_19595; histidinol-phosphate aminotransferase: ABCW42_07385, hisC (ABCW42_16735), ABCW42_19515.
- 2-Phenylacetamide => Phenylacetic acid. 2-Phenylacetamide + H2O <=> Phenylacetic acid + Ammonia (R02540, EC 3.5.1.4). Catalysed by amidase: ABCW42_00300, ABCW42_12505, ABCW42_16110, ABCW42_18080, ABCW42_20135.
- Phenethylamine <=> Phenylacetaldehyde. Phenethylamine + Oxygen + H2O <=> Phenylacetaldehyde + Ammonia + Hydrogen peroxide (R02613, EC 1.4.3.21). Catalysed by primary-amine oxidase: ABCW42_02045, ABCW42_04845, ABCW42_09605, ABCW42_10045, ABCW42_11450, ABCW42_19320, ABCW42_19430.
